One subsystem of CAG-269_sp904384245 (ParkinsonLab/Chicken_microbiome), a genome-scale metabolic model of an organism or community that the file does not name: 9 reactions and 1 gene.

- NADP + (R)-3-Hydroxyacyl-CoA <=> H+ + NADPH + 3-Oxoacyl-CoA in the cytosol. (3R)-3-Hydroxyacyl-CoA:NADP+ oxidoreductase (EC 1.1.1.36), encoded by k141_244_6061_6792.
- NAD + M_3_Hydroxybutyryl_CoA <=> 2 H+ + NADH + Acetoacetyl-CoA in the cytosol. 3_Hydroxybutyryl_CoA_reductase (EC 1.1.1.36), encoded by k141_244_6061_6792.
- H+ + NADPH + Acetoacetyl-CoA => NADP + (R)-3-Hydroxybutanoyl-CoA in the cytosol. (R)-3-Hydroxybutanoyl-CoA:NADP+ oxidoreductase (EC 1.1.1.36), encoded by k141_244_6061_6792.
- 2 H+ + NADPH + Acetoacetyl-CoA => NADP + 3-Hydroxybutanoyl-CoA in the cytosol. (S)-3-Hydroxybutanoyl-CoA:NADP+ oxidoreductase (EC 1.1.1.36), encoded by k141_244_6061_6792.
- H+ + NADPH + 3-Oxodecanoyl-CoA <=> NADP + (R)-Hydroxydecanoyl-CoA in the cytosol. (3R)-3-Hydroxyacyl-CoA:NADP+ oxidoreductase (EC 1.1.1.36), encoded by k141_244_6061_6792.
- H+ + NADPH + 3-Oxododecanoyl-CoA <=> NADP + (R)-3-Hydroxydodecanoyl-CoA in the cytosol. (R)-Hydroxyacyl-CoA:NADP oxidoreductase (EC 1.1.1.36), encoded by k141_244_6061_6792.
- H+ + NADPH + 3-Oxotetradecanoyl-CoA <=> NADP + (R)-3-hydroxytetradecanoyl-coa in the cytosol. (3R)-3-Hydroxyacyl-CoA:NADP+ oxidoreductase (EC 1.1.1.36), encoded by k141_244_6061_6792.
- H+ + NADPH + 3-Oxohexanoyl-CoA <=> NADP + (R)-Hydroxyhexanoyl-CoA in the cytosol. (3R)-3-Hydroxyacyl-CoA:NADP+ oxidoreductase (EC 1.1.1.36), encoded by k141_244_6061_6792.
- H+ + NADPH + 3-Oxooctanoyl-CoA <=> NADP + (R)-Hydroxyoctanoyl-CoA in the cytosol. (3R)-3-Hydroxyacyl-CoA:NADP+ oxidoreductase (EC 1.1.1.36), encoded by k141_244_6061_6792.

Subsystem: ethylmalonyl-CoA pathway